One subsystem of AGORA2 Enterococcus faecium UAA407, a genome-scale metabolic model of Enterococcus faecium UAA407, version 2.01: 57 reactions and 26 genes.

1. CDP-glycerol polyglycerophosphate glycerophosphotransferase
   N-Acetyl-beta-D-mannosaminyl-1,4-N-acetyl-D- glucosaminyldiphosphoundecaprenol + 45 CDPglycerol <-> 45 CMP + 45 H+ + Prenol-45n teichoic acid  (cytosol)

2. D-alanine-polyphosphoribitol ligase
   45 D-alanine + 45 ATP + Prenol-45n teichoic acid -> 45 AMP + 45 H2O + 45 Diphosphate + Prenol-45n teichoic acid-alanine substituted  (cytosol)
   Genes: UIS_RS12325 and UIS_RS12330 and UIS_RS12335 and (UIS_RS12315 or UIS_RS12320)

3. Teichoic acid D-alanine substituted export
   Peptidoglycan polymer (n-1 subunits) + Prenol-45n teichoic acid-alanine substituted <-> glycerol teichoic acid (n=45), linked, D-ala substituted + Undecaprenyl phosphate  (cytosol)
   Genes: (UIS_RS06165 or UIS_RS12745) and UIS_RS12740

4. UDP-N-acetylglucosamine:undecaprenylphosphate N-acetylglucosamine -1-phosphate transferase, EC 2.7.8.33
   UDP-N-acetyl-alpha-D-glucosamine(2-) + Undecaprenyl phosphate -> UMP + Undecaprenyl diphospho N-acetyl-glucosamine  (cytosol)
   Genes: UIS_RS12690

5. Minor teichoic acid synthesis (n=30)
   H2O + 30 UDP-N-acetyl-D-galactosamine(2-) + 30 UDPglucose <-> minor teichoic acid (acetylgalactosamine glucose phosphate, n=30) + 30 UDP + 30 UMP  (cytosol)

6. phospho-N-acetylmuramoyl-pentapeptide-transferase (gamma-glutamate), EC 2.7.8.13
   UDP-N-acetylmuramoyl-L-alanyl-gamma-D-glutamyl-L-lysyl-D-alanyl-D-alanine + Undecaprenyl phosphate -> Undecaprenyl-diphospho-N-acetylmuramoyl-L-alanyl-gamma-D-glutamyl-L-lysyl-D-alanyl-D-alanine + UMP  (cytosol)
   Genes: UIS_RS12530

7. UDP-N-acetylglucosamine-N-acetylmuramyl-(pentapeptide)pyrophosphoryl-undecaprenol N-acetylglucosamine transferase, EC 2.4.1.227
   Undecaprenyl-diphospho-N-acetylmuramoyl-L-alanyl-gamma-D-glutamyl-L-lysyl-D-alanyl-D-alanine + UDP-N-acetyl-alpha-D-glucosamine(2-) -> H+ + Undecaprenyl-diphospho-N-acetylmuramoyl-(N-acetylglucosamine)-L-alanyl-gamma-D-glutamyl-L-lysyl-D-alanyl-D-alanine + UDP  (cytosol)
   Genes: UIS_RS12540

8. glutamine synthetase (uaaGgla), EC 6.3.1.2
   ATP + Ammonium + Undecaprenyl-diphospho-N-acetylmuramoyl-(N-acetylglucosamine)-L-alanyl-gamma-D-glutamyl-L-lysyl-D-alanyl-D-alanine -> ADP + H+ + phosphate + Undecaprenyl-diphospho-N-acetylmuramoyl-(N-acetylglucosamine)-L-alanyl-D-isoglutaminyl-L-lysyl-D-alanyl-D-alanine  (cytosol)
   Genes: UIS_RS12135

9. phospho-N-acetylmuramoyl-pentapeptide-transferase (meso-2,6-diaminopimelate), EC 2.7.8.13
   Undecaprenyl phosphate + UDP-N-acetylmuramoyl-L-alanyl-D-glutamyl-meso-2,6-diaminopimeloyl-D-alanyl-D-alanine -> Undecaprenyl-diphospho-N-acetylmuramoyl-L-alanyl-D-glutamyl-meso-2,6-diaminopimeloyl-D-alanyl-D-alanine + UMP  (cytosol)
   Genes: UIS_RS12530

10. UDP-N-acetylglucosamine-N-acetylmuramyl-(pentapeptide)pyrophosphoryl-undecaprenol N-acetylglucosamine transferase, EC 2.4.1.227
   UDP-N-acetyl-alpha-D-glucosamine(2-) + Undecaprenyl-diphospho-N-acetylmuramoyl-L-alanyl-D-glutamyl-meso-2,6-diaminopimeloyl-D-alanyl-D-alanine -> H+ + Undecaprenyl-diphospho-N-acetylmuramoyl-(N-acetylglucosamine)-L-ala-D-glu-meso-2,6-diaminopimeloyl-D-ala-D-ala + UDP  (cytosol)
   Genes: UIS_RS12540

11. glutamine synthetase (uaagmda), EC 6.3.1.2
   ATP + Ammonium + Undecaprenyl-diphospho-N-acetylmuramoyl-(N-acetylglucosamine)-L-ala-D-glu-meso-2,6-diaminopimeloyl-D-ala-D-ala -> ADP + H+ + phosphate + Undecaprenyl-diphospho-N-acetylmuramoyl-(N-acetylglucosamine)-L-alanyl-D-glutaminyl-meso-2,6-diaminopimeloyl-D-alanyl-D-alanine  (cytosol)
   Genes: UIS_RS12135

12. Peptidoglycan subunit synthesis
   Peptidoglycan polymer (n-1 subunits) + H+ + Undecaprenyl-diphospho-N-acetylmuramoyl-(N-acetylglucosamine)-L-ala-D-glu-meso-2,6-diaminopimeloyl-D-ala-D-ala -> Peptidoglycan polymer (n subunits) + CO2 + Undecaprenyl diphosphate  (cytosol)
   Genes: UIS_RS15720 or UIS_RS11145 or UIS_RS10305

13. undecaprenyl-diphosphatase, EC 3.6.1.27
   H2O + Undecaprenyl diphosphate -> H+ + phosphate + Undecaprenyl phosphate  (cytosol)
   Genes: UIS_RS16055

14. Teichoic acid glucose substituted export
   Peptidoglycan polymer (n-1 subunits) + Prenol-45n teichoic acid-glucose substituted <-> glycerol teichoic acid (n=45), linked, glucose substituted + Undecaprenyl phosphate  (cytosol)
   Genes: (UIS_RS12745 or UIS_RS06165) and UIS_RS12740

15. Teichoic acid unsubstituted export
   Peptidoglycan polymer (n-1 subunits) + Prenol-45n teichoic acid <-> glycerol teichoic acid (n=45), linked, unsubstituted + Undecaprenyl phosphate  (cytosol)
   Genes: UIS_RS12740 and (UIS_RS06165 or UIS_RS12745)

16. Polyglycerol-phosphate alpha-glucosyltransferase
   Prenol-45n teichoic acid + 45 UDPglucose <-> 45 H+ + Prenol-45n teichoic acid-glucose substituted + 45 UDP  (cytosol)

17. glucosamine-1-phosphate N-acetyltransferase, EC 2.3.1.157
   Acetyl-CoA + D-Glucosamine 1-phosphate -> N-Acetyl-D-glucosamine 1-phosphate + CoA + H+  (cytosol)
   Genes: 1158636.3.2676_5_4.peg

18. glutamine synthetase (uaaAgld), EC 6.3.1.2
   ATP + Ammonium + Undecaprenyl-diphospho-N-acetylmuramoyl-(N-acetylglucosamine)-L-alanyl-D-glutamyl-L-lysyl-D-alanyl-D-alanine -> ADP + H+ + phosphate + Undecaprenyl-diphospho-N-acetylmuramoyl-(N-acetylglucosamine)-L-alanyl-D-glutaminyl-L-lysyl-D-alanyl-D-alanine  (cytosol)
   Genes: UIS_RS12135

19. Hexadecanoyl(palmitoyl)-glycerol-3-phosphate O-acyltransferase
   Glycerol 3-phosphate + fa6coa,Iso-C16:0 CoA Isohexadecanoyl-CoA <-> 1-hexadecanoyl-sn-glycerol 3-phosphate + CoA  (cytosol)
   Genes: UIS_RS16620 and UIS_RS04335

20. isoheptadecanoyl-UDP-glucosyltransferase (monoglucosyl)
   1,2-Diisoheptadecanoyl-sn-glycerol + UDPglucose <-> H+ + Monoglucosyl-1,2 diisoheptadecanoylglycerol + UDP  (cytosol)

21. isoheptadecanoyl-UDP-glucosyltransferase (diglucosyl)
   Monoglucosyl-1,2 diisoheptadecanoylglycerol + UDPglucose <-> Diglucosyl-1,2 diisoheptadecanoylglycerol + H+ + UDP  (cytosol)

22. isoheptadecanoyl-lipoteichoic acid synthesis (n=24), linked, unsubstituted, EC 2.7.8.12
   24 CDPglycerol + Diglucosyl-1,2 diisoheptadecanoylglycerol <-> 24 CMP + 24 H+ + Isoheptadecanoyllipoteichoic acid (n=24), linked, unsubstituted  (cytosol)

23. Isoheptadecanoyl-lipoteichoic acid synthesis n=24 linked glucose substituted
   Isoheptadecanoyllipoteichoic acid (n=24), linked, unsubstituted + 24 UDPglucose <-> 24 H+ + Isoheptadecanoyllipoteichoic acid (n=24), linked, glucose substituted + 24 UDP  (cytosol)

24. Isoheptadecanoyl-lipoteichoic acid synthesis n=24 unlinked D-alanine substituted
   24 D-alanine + 24 ATP + Isoheptadecanoyllipoteichoic acid (n=24), linked, unsubstituted -> 24 AMP + 24 H2O + Isoheptadecanoyllipoteichoic acid (n=24), linked, D-alanine substituted + 24 Diphosphate  (cytosol)
   Genes: UIS_RS12335

25. isoheptadecanoyl-lipoteichoic acid synthesis (n=24), linked, N-acetylglucosamine substituted, EC 2.7.8.-
   Isoheptadecanoyllipoteichoic acid (n=24), linked, unsubstituted + 24 UDP-N-acetyl-alpha-D-glucosamine(2-) <-> 24 H+ + Isoheptadecanoyllipoteichoic acid (n=24), linked, N-acetyl-D-glucosamine + 24 UDP  (cytosol)
   Genes: UIS_RS12690

26. phosphoglucosamine mutase, EC 5.4.2.10
   D-Glucosamine 1-phosphate <-> D-Glucosamine 6-phosphate  (cytosol)
   Genes: 1158636.3.1228_3.peg or 1158636.3.1700_3.peg

27. Stearoyl-glycerol-3-phosphate O-acyltransferase
   Glycerol 3-phosphate + Stearoyl-CoA (n-C18:0CoA) -> 1-octadecanoyl-sn-glycerol 3-phosphate + CoA  (cytosol)
   Genes: UIS_RS16620 and UIS_RS04335

28. Stearoyl-UDP-glucosyltransferase monoglucosyl
   1,2-Diacyl-sn-glycerol (dioctadecanoyl, n-C18:0) + UDPglucose -> H+ + Monoglucosyl-1,2 distearoylglycerol + UDP  (cytosol)

29. Stearoyl-UDP-glucosyltransferase diglucosyl
   Monoglucosyl-1,2 distearoylglycerol + UDPglucose -> Diglucosyl-1,2 distearoylglycerol + H+ + UDP  (cytosol)

30. stearoyl-lipoteichoic acid synthesis (n=24), linked, unsubstituted, EC 2.7.8.12
   24 CDPglycerol + Diglucosyl-1,2 distearoylglycerol <-> 24 CMP + 24 H+ + Stearoyllipoteichoic acid (n=24), linked, unsubstituted  (cytosol)

31. Stearoyl-lipoteichoic acsd synthesis n=24 linked glucose substituted
   Stearoyllipoteichoic acid (n=24), linked, unsubstituted + 24 UDPglucose <-> 24 H+ + Stearoyllipoteichoic acid (n=24), linked, glucose substituted + 24 UDP  (cytosol)

32. Stearoyl-lipoteichoic acid synthesis n=24 unlinked D-alanine substituted
   24 D-alanine + 24 ATP + Stearoyllipoteichoic acid (n=24), linked, unsubstituted -> 24 AMP + 24 H2O + 24 Diphosphate + Stearoyllipoteichoic acid (n=24), linked, D-alanine substituted  (cytosol)
   Genes: UIS_RS12335

33. stearoyl-lipoteichoic acid synthesis (n=24), linked, N-acetylglucosamine substituted, EC 2.7.8.-
   Stearoyllipoteichoic acid (n=24), linked, unsubstituted + 24 UDP-N-acetyl-alpha-D-glucosamine(2-) <-> 24 H+ + Stearoyllipoteichoic acid (n=24), linked, N-acetyl-D-glucosamine + 24 UDP  (cytosol)
   Genes: UIS_RS12690

34. Tetradecanoyl-CoA(myristoyl)-glycerol-3-phosphate O-acyltransferase
   Glycerol 3-phosphate + Tetradecanoyl-CoA (n-C14:0CoA) <-> 1-tetradecanoyl-sn-glycerol 3-phosphate + CoA  (cytosol)
   Genes: UIS_RS16620 and UIS_RS04335

35. DTDP-4-Dehydrorhamnose 3, 5-Epimerase, EC 5.1.3.13
   dTDP-4-dehydro-6-deoxy-alpha-D-glucose(2-) -> dTDP-4-dehydro-6-deoxy-L-mannose(2-)  (cytosol)
   Genes: UIS_RS12715

36. anteisoheptadecanoyl-lipoteichoic acid synthesis (n=24), linked, unsubstituted, EC 2.7.8.12
   24 CDPglycerol + Diglucosyl-1,2 dianteisoheptadecanoylglycerol <-> Anteisoheptadecanoyllipoteichoic acid (n=24), linked, unsubstituted + 24 CMP + 24 H+  (cytosol)

37. Anteisoheptadecanoyl-lipoteichoic acid synthesis n=24 linked glucose substituted
   Anteisoheptadecanoyllipoteichoic acid (n=24), linked, unsubstituted + 24 UDPglucose <-> Anteisoheptadecanoyllipoteichoic acid (n=24), linked, glucose substituted + 24 H+ + 24 UDP  (cytosol)

38. Anteisoheptadecanoyl-lipoteichoic acid synthesis n=24 unlinked D-alanine substituted
   Anteisoheptadecanoyllipoteichoic acid (n=24), linked, unsubstituted + 24 D-alanine + 24 ATP -> Anteisoheptadecanoyllipoteichoic acid (n=24), linked, D-alanine substituted + 24 AMP + 24 H2O + 24 Diphosphate  (cytosol)
   Genes: UIS_RS12335

39. anteisoheptadecanoyl-lipoteichoic acid synthesis (n=24), linked, N-acetylglucosamine substituted, EC 2.7.8.-
   Anteisoheptadecanoyllipoteichoic acid (n=24), linked, unsubstituted + 24 UDP-N-acetyl-alpha-D-glucosamine(2-) <-> Anteisoheptadecanoyllipoteichoic acid (n=24), linked, N-acetyl-D-glucosamine + 24 H+ + 24 UDP  (cytosol)
   Genes: UIS_RS12690

40. Myristoyl-lipoteichoic acid synthesis n=24 unlinked D-alanine substituted
   24 D-alanine + 24 ATP + Myristoyllipoteichoic acid (n=24), linked, unsubstituted -> 24 AMP + 24 H2O + Myristoyllipoteichoic acid (n=24), linked, D-alanine substituted + 24 Diphosphate  (cytosol)
   Genes: UIS_RS12335

41. Palmitoyl-lipoteichoic acid synthesis n=24 unlinked D-alanine substituted
   24 D-alanine + 24 ATP + Palmitoyllipoteichoic acid (n=24), linked, unsubstituted -> 24 AMP + 24 H2O + Palmitoyllipoteichoic acid (n=24), linked, D-alanine substituted + 24 Diphosphate  (cytosol)
   Genes: UIS_RS12335

42. Anteisopentadecanoyl-lipoteichoic acid synthesis n=24 unlinked D-alanine substituted
   Anteisopentadecanoyllipoteichoic acid (n=24), linked, unsubstituted + 24 D-alanine + 24 ATP -> Anteisopentadecanoyllipoteichoic acid (n=24), linked, D-alanine substituted + 24 AMP + 24 H2O + 24 Diphosphate  (cytosol)
   Genes: UIS_RS12335

43. Isotetradecanoyl-lipoteichoic acid synthesis n=24 unlinked D-alanine substituted
   24 D-alanine + 24 ATP + Isotetradecanoyllipoteichoic acid (n=24), linked, unsubstituted -> 24 AMP + 24 H2O + Isotetradecanoyllipoteichoic acid (n=24), linked, D-alanine substituted + 24 Diphosphate  (cytosol)
   Genes: UIS_RS12335

44. Isopentadecanoyl-lipoteichoic acid synthesis n=24 unlinked D-alanine substituted
   24 D-alanine + 24 ATP + Isopentadecanoyllipoteichoic acid (n=24), linked, unsubstituted -> 24 AMP + 24 H2O + Isopentadecanoyllipoteichoic acid (n=24), linked, D-alanine substituted + 24 Diphosphate  (cytosol)
   Genes: UIS_RS12335

45. Isohexadecanoyl-lipoteichoic acid synthesis n=24 unlinked D-alanine substituted
   24 D-alanine + 24 ATP + Isohexadecanoyllipoteichoic acid (n=24), linked, unsubstituted -> 24 AMP + 24 H2O + Isohexadecanoyllipoteichoic acid (n=24), linked, D-alanine substituted + 24 Diphosphate  (cytosol)
   Genes: UIS_RS12335

46. myristoyl-lipoteichoic acid synthesis (n=24), linked, N-acetylglucosamine substituted, EC 2.7.8.-
   Myristoyllipoteichoic acid (n=24), linked, unsubstituted + 24 UDP-N-acetyl-alpha-D-glucosamine(2-) <-> 24 H+ + Myristoyllipoteichoic acid (n=24), linked, N-acetyl-D-glucosamine + 24 UDP  (cytosol)
   Genes: UIS_RS12690

47. palmitoyl-lipoteichoic acid synthesis (n=24), linked, N-acetylglucosamine substituted, EC 2.7.8.-
   Palmitoyllipoteichoic acid (n=24), linked, unsubstituted + 24 UDP-N-acetyl-alpha-D-glucosamine(2-) <-> 24 H+ + Palmitoyllipoteichoic acid (n=24), linked, N-acetyl-D-glucosamine + 24 UDP  (cytosol)
   Genes: UIS_RS12690

48. anteisopentadecanoyl-lipoteichoic acid synthesis (n=24), linked, N-acetylglucosamine substituted, EC 2.7.8.-
   Anteisopentadecanoyllipoteichoic acid (n=24), linked, unsubstituted + 24 UDP-N-acetyl-alpha-D-glucosamine(2-) <-> Anteisopentadecanoyllipoteichoic acid (n=24), linked, N-acetyl-D-glucosamine + 24 H+ + 24 UDP  (cytosol)
   Genes: UIS_RS12690

49. isotetradecanoyl-lipoteichoic acid synthesis (n=24), linked, N-acetylglucosamine substituted, EC 2.7.8.-
   Isotetradecanoyllipoteichoic acid (n=24), linked, unsubstituted + 24 UDP-N-acetyl-alpha-D-glucosamine(2-) <-> 24 H+ + Isotetradecanoyllipoteichoic acid (n=24), linked, N-acetyl-D-glucosamine + 24 UDP  (cytosol)
   Genes: UIS_RS12690

50. isopentadecanoyl-lipoteichoic acid synthesis (n=24), linked, N-acetylglucosamine substituted, EC 2.7.8.-
   Isopentadecanoyllipoteichoic acid (n=24), linked, unsubstituted + 24 UDP-N-acetyl-alpha-D-glucosamine(2-) <-> 24 H+ + Isopentadecanoyllipoteichoic acid (n=24), linked, N-acetyl-D-glucosamine + 24 UDP  (cytosol)
   Genes: UIS_RS12690

51. isohexadecanoyl-lipoteichoic acid synthesis (n=24), linked, N-acetylglucosamine substituted, EC 2.7.8.-
   Isohexadecanoyllipoteichoic acid (n=24), linked, unsubstituted + 24 UDP-N-acetyl-alpha-D-glucosamine(2-) <-> 24 H+ + Isohexadecanoyllipoteichoic acid (n=24), linked, N-acetyl-D-glucosamine + 24 UDP  (cytosol)
   Genes: UIS_RS12690

52. UDP-N-acetylenolpyruvoylglucosamine reductase, EC 1.1.1.158
   H+ + NADPH + UDP-N-acetyl-3-O-(1-carboxyvinyl)-D-glucosamine -> NADP+ + UDP-N-acetylmuramate  (cytosol)
   Genes: UIS_RS09560

53. UDP-N-acetylmuramoyl-L-alanine synthetase, EC 6.3.2.8
   L-alanine + ATP + UDP-N-acetylmuramate -> ADP + H+ + phosphate + UDP-N-acetylmuramoyl-L-alanine  (cytosol)
   Genes: UIS_RS14295

54. UDP-N-acetylmuramoyl-L-alanyl-D-glutamate synthetase, EC 6.3.2.9
   ATP + D-Glutamate + UDP-N-acetylmuramoyl-L-alanine -> ADP + H+ + phosphate + UDP-N-acetylmuramoyl-L-alanyl-D-glutamate  (cytosol)
   Genes: UIS_RS12535

55. UDP-N-acetylmuramoyl-L-alanyl-D-glutamyl-meso-2,6-diaminopimelate synthetase, EC 6.3.2.13
   meso-2,6-Diaminoheptanedioate + ATP + UDP-N-acetylmuramoyl-L-alanyl-D-glutamate -> ADP + H+ + phosphate + UDP-N-acetylmuramoyl-L-alanyl-D-gamma-glutamyl-meso-2,6-diaminopimelate  (cytosol)

56. UDP-N-acetylmuramoyl-L-alanyl-D-glutamyl-meso-2,6-diaminopimeloyl-D-alanyl-D-alanine synthetase, EC 6.3.2.15
   D-Alanyl-D-alanine + ATP + UDP-N-acetylmuramoyl-L-alanyl-D-gamma-glutamyl-meso-2,6-diaminopimelate -> ADP + H+ + phosphate + UDP-N-acetylmuramoyl-L-alanyl-D-glutamyl-meso-2,6-diaminopimeloyl-D-alanyl-D-alanine  (cytosol)

57. Undecaprenyl diphosphate synthase, EC 2.5.1.31
   Farnesyl diphosphate + 8 Isopentenyl diphosphate -> 8 Diphosphate + Undecaprenyl diphosphate  (cytosol)
   Genes: UIS_RS13745

Genes: UIS_RS12690, UIS_RS12325, UIS_RS12330, UIS_RS12335, UIS_RS12315, UIS_RS12320, 1158636.3.2676_5_4.peg, UIS_RS12135, UIS_RS16620, UIS_RS04335, UIS_RS12530, UIS_RS15720, UIS_RS11145, UIS_RS10305, 1158636.3.1228_3.peg, 1158636.3.1700_3.peg, UIS_RS12715, UIS_RS06165, UIS_RS12745, UIS_RS12740, UIS_RS12540, UIS_RS12535, UIS_RS14295, UIS_RS09560, UIS_RS16055, UIS_RS13745

Subsystem: Cell wall biosynthesis